Cardiolipin Biosynthesis CL(13:0/i-17:0/i-19:0/25:0) (SMP0625670)

Organism: Rattus norvegicus
Category: Metabolite Pathway / Metabolic
Propagated by homology from SMP0198377

Summary
Cardiolipin (CL) is an important component of the inner mitochondrial membrane where it constitutes about 20% of the total lipid composition. It is essential for the optimal function of numerous enzymes that are involved in mitochondrial energy metabolism (Wikipedia). Cardiolipin biosynthesis occurs mainly in the mitochondria, but there also exists an alternative synthesis route for CDP-diacylglycerol that takes place in the endoplasmic reticulum. This second route may supplement this pathway. All membrane-localized enzymes are coloured dark green in the image. First, dihydroxyacetone phosphate (or glycerone phosphate) from glycolysis is used by the cytosolic enzyme glycerol-3-phosphate dehydrogenase [NAD(+)] to synthesize sn-glycerol 3-phosphate. Second, the mitochondrial outer membrane enzyme glycerol-3-phosphate acyltransferase esterifies an acyl-group to the sn-1 position of sn-glycerol 3-phosphate to form 1-acyl-sn-glycerol 3-phosphate (lysophosphatidic acid or LPA). Third, the enzyme 1-acyl-sn-glycerol-3-phosphate acyltransferase converts LPA into phosphatidic acid (PA or 1,2-diacyl-sn-glycerol 3-phosphate) by esterifying an acyl-group to the sn-2 position of the glycerol backbone. PA is then transferred to the inner mitochondrial membrane to continue cardiolipin synthesis. Fourth, magnesium-dependent phosphatidate cytidylyltransferase catalyzes the conversion of PA into CDP-diacylglycerol. Fifth, CDP-diacylglycerol--glycerol-3-phosphate 3-phosphatidyltransferase synthesizes phosphatidylglycerophosphate (PGP). Sixth, phosphatidylglycerophosphatase and protein-tyrosine phosphatase dephosphorylates PGP to form phosphatidylglycerol (PG). Last, cardiolipin synthase catalyzes the synthesis of cardiolipin by transferring a phosphatidyl group from a second CDP-diacylglycerol to PG. It requires a divalent metal cation cofactor.

References
PMID 15057822, PMID 22673903, PMID 15489334, PMID 15632090